De Novo Triacylglycerol Biosynthesis TG(20:1(11Z)/22:5(4Z,7Z,10Z,13Z,16Z)/18:4(6Z,9Z,12Z,15Z)) (SMP0022893, PW023768)

Organism: Homo sapiens
Category: Metabolite Pathway / Metabolic

Summary:
A triglyceride (TG, triacylglycerol, TAG, or triacylglyceride) is an ester derived from glycerol and three fatty acids. Triglycerides are the main constituents of body fat in humans and other animals, as well as vegetable fat. They are also present in the blood to enable the bidirectional transference of adipose fat and blood glucose from the liver, and are a major component of human skin oils. (Wikipedia) De novo biosynthesis of triglycerides is also known as the phosphatidic acid pathway, and it is mainly associated with the liver and adipose tissue. All membrane-localized enzymes are coloured dark green in the image. First, dihydroxyacetone phosphate (or glycerone phosphate) from glycolysis is used by the cytosolic enzyme glycerol-3-phosphate dehydrogenase [NAD(+)] to synthesize sn-glycerol 3-phosphate. Second, the mitochondrial outer membrane enzyme glycerol-3-phosphate acyltransferase esterifies an acyl-group to the sn-1 position of sn-glycerol 3-phosphate to form 1-acyl-sn-glycerol 3-phosphate (lysophosphatidic acid or LPA). The next three steps are localized to the endoplasmic reticulum membrane. The enzyme 1-acyl-sn-glycerol-3-phosphate acyltransferase converts LPA into phosphatidic acid (1,2-diacyl-sn-glycerol 3-phosphate) by esterifying an acyl-group to the sn-2 position of the glycerol backbone. Next, magnesium-dependent phosphatidate phosphatase catalyzes the conversion of phosphatidic acid into diacylglycerol. Last, the enzyme diacylglycerol O-acyltransferase synthesizes triacylglycerol from diacylglycerol and a fatty acyl-CoA.

Steps:
1. NADH + Dihydroxyacetone phosphate + Hydrogen Ion => NAD + Glycerol 3-phosphate; catalyst: Glycerol-3-phosphate dehydrogenase [NAD(+)], cytoplasmic (GPD1)
2. Gondoyl-CoA + Glycerol 3-phosphate => Coenzyme A + LPA(20:1(11Z)/0:0); catalyst: Glycerol-3-phosphate acyltransferase 1, mitochondrial (GPAM)
3. Osbondoyl-CoA + LPA(20:1(11Z)/0:0) => Coenzyme A + PA(20:1(11Z)/22:5(4Z,7Z,10Z,13Z,16Z)); catalyst: 1-acyl-sn-glycerol-3-phosphate acyltransferase alpha (AGPAT1)
4. Water + PA(20:1(11Z)/22:5(4Z,7Z,10Z,13Z,16Z)) => DG(20:1(11Z)/22:5(4Z,7Z,10Z,13Z,16Z)/0:0) + Phosphate; catalyst: Phosphatidate phosphatase LPIN1 (LPIN1)
5. DG(20:1(11Z)/22:5(4Z,7Z,10Z,13Z,16Z)/0:0) + Stearidonoyl-CoA => Coenzyme A + TG(20:1(11Z)/22:5(4Z,7Z,10Z,13Z,16Z)/18:4(6Z,9Z,12Z,15Z)); catalyst: Diacylglycerol O-acyltransferase 1 (DGAT1)

Linked pathways:
Glycolysis via Dihydroxyacetone phosphate

Proteins:
Glycerol-3-phosphate acyltransferase 1, mitochondrial (GPAM, Q9HCL2); Glycerol-3-phosphate dehydrogenase [NAD(+)], cytoplasmic (GPD1, P21695); 1-acyl-sn-glycerol-3-phosphate acyltransferase alpha (AGPAT1, Q99943); Diacylglycerol O-acyltransferase 1 (DGAT1, O75907); Phosphatidate phosphatase LPIN1 (LPIN1, Q14693)

Metabolites:
Coenzyme A; DG(20:1(11Z)/22:5(4Z,7Z,10Z,13Z,16Z)/0:0); Dihydroxyacetone phosphate; Glycerol 3-phosphate; Gondoyl-CoA; Hydrogen Ion; LPA(20:1(11Z)/0:0); NAD; NADH; Osbondoyl-CoA; PA(20:1(11Z)/22:5(4Z,7Z,10Z,13Z,16Z)); Phosphate; Stearidonoyl-CoA; TG(20:1(11Z)/22:5(4Z,7Z,10Z,13Z,16Z)/18:4(6Z,9Z,12Z,15Z)); Water

References:
PMID 18238778, PMID 21873652, PMID 16214399, PMID 8944226, PMID 24549054, PMID 7772607, PMID 14702039, PMID 17974005